Model Exported from COBRA Toolbox (emilpaulitz/PCM): MetaCyc:L-phenylalanine biosynthesis III (cytosolic, plants)
Organism: an organism or community that the file does not name
8 reactions and 4 genes.

1. prephenate hydro-lyase (decarboxylating; phenylpyruvate-forming), EC 4.2.1.91, 4.2.1.51
   H+, proton + Prephenate + 64.8142 prot_G00405 => H2O, water + Phenylpyruvate + CO2, carbon dioxide  (chloroplast)
   Genes: ATKyr_1_1G17080

2. prephenate hydro-lyase (decarboxylating; phenylpyruvate-forming) (reversible), EC 4.2.1.91, 4.2.1.51
   H2O, water + Phenylpyruvate + CO2, carbon dioxide + 1.70005 prot_G00405 => H+, proton + Prephenate  (chloroplast)
   Genes: ATKyr_1_1G17080

3. prephenate hydro-lyase (decarboxylating; phenylpyruvate-forming), EC 4.2.1.91, 4.2.1.51
   H+, proton + Prephenate + 66.7847 prot_G00559 => H2O, water + Phenylpyruvate + CO2, carbon dioxide  (chloroplast)
   Genes: ATKyr_1_2G28540

4. prephenate hydro-lyase (decarboxylating; phenylpyruvate-forming) (reversible), EC 4.2.1.91, 4.2.1.51
   H2O, water + Phenylpyruvate + CO2, carbon dioxide + 1.75173 prot_G00559 => H+, proton + Prephenate  (chloroplast)
   Genes: ATKyr_1_2G28540

5. prephenate hydro-lyase (decarboxylating; phenylpyruvate-forming), EC 4.2.1.91, 4.2.1.51
   H+, proton + Prephenate + 61.1372 prot_G00703 => H2O, water + Phenylpyruvate + CO2, carbon dioxide  (chloroplast)
   Genes: ATKyr_1_3G16940

6. prephenate hydro-lyase (decarboxylating; phenylpyruvate-forming) (reversible), EC 4.2.1.91, 4.2.1.51
   H2O, water + Phenylpyruvate + CO2, carbon dioxide + 1.6036 prot_G00703 => H+, proton + Prephenate  (chloroplast)
   Genes: ATKyr_1_3G16940

7. prephenate hydro-lyase (decarboxylating; phenylpyruvate-forming), EC 4.2.1.91, 4.2.1.51
   H+, proton + Prephenate + 66.3941 prot_G01452 => H2O, water + Phenylpyruvate + CO2, carbon dioxide  (chloroplast)
   Genes: ATKyr_1_5G29430

8. prephenate hydro-lyase (decarboxylating; phenylpyruvate-forming) (reversible), EC 4.2.1.91, 4.2.1.51
   H2O, water + Phenylpyruvate + CO2, carbon dioxide + 1.74148 prot_G01452 => H+, proton + Prephenate  (chloroplast)
   Genes: ATKyr_1_5G29430